One subsystem of Lachnobacterium_bovis_NK4B19_[LacbovNK4B19_FD]-draft (thh32/MiMiC2), a genome-scale metabolic model of Lachnobacterium bovis NK4B19: 12 reactions and 4 genes.

1. pyruvate:thiamin diphosphate acetaldehydetransferase (decarboxylating), EC 4.1.1.1
   H+ + Pyruvate + TPP → CO2 + 2-Hydroxyethyl-ThPP  (cytosol)
   Genes: scaffold00001_80151_78436 or scaffold00048_9302_11002

2. 2,3-Dihydroxy-3-methylbutanoate:NADP+ oxidoreductase (isomerizing), EC 1.1.1.86, 1.1.1.89
   H+ + NADPH + ALCTT → NADP + 2,3-Dihydroxy-isovalerate  (cytosol)
   Genes: scaffold00002_120970_119999

3. 2,3-Dihydroxy-3-methylbutanoate hydro-lyase, EC 4.2.1.9
   2,3-Dihydroxy-isovalerate → H2O + 3-Methyl-2-oxobutanoate  (cytosol)
   Genes: scaffold00001_81853_80198

4. (R)-2,3-Dihydroxy-3-methylbutanoate:NADP+ oxidoreductase (isomerizing), EC 1.1.1.86, 1.1.1.89
   NADP + 2,3-Dihydroxy-isovalerate ⇌ H+ + NADPH + 2-Oxo-3-hydroxyisovalerate  (cytosol)
   Genes: scaffold00002_120970_119999

5. (S)-2-Acetolactate methylmutase, EC 1.1.1.86, 1.1.1.89
   (2S)-2-hydroxy-2-methyl-3-oxobutanoate ⇌ 2-Oxo-3-hydroxyisovalerate  (cytosol)
   Genes: scaffold00002_120970_119999

6. (S)-2-Aceto-2-hydroxybutanoate:NADP+ oxidoreductase (isomerizing), EC 1.1.1.86, 1.1.1.89
   2-Aceto-2-hydroxybutanoate ⇌ (R)-3-Hydroxy-3-methyl-2-oxopentanoate  (cytosol)
   Genes: scaffold00002_120970_119999

7. (R)-2,3-Dihydroxy-3-methylpentanoate:NADP+ oxidoreductase (isomerizing), EC 1.1.1.86, 1.1.1.89
   NADP + 2,3-Dihydroxy-3-methylvalerate ⇌ H+ + NADPH + (R)-3-Hydroxy-3-methyl-2-oxopentanoate  (cytosol)
   Genes: scaffold00002_120970_119999

8. ketol-acid reductoisomerase (2-Acetolactate), EC 1.1.1.86, 1.1.1.89
   H+ + NADPH + 2-Aceto-2-hydroxybutanoate ⇌ NADP + 2,3-Dihydroxy-3-methylvalerate  (cytosol)
   Genes: scaffold00002_120970_119999

9. (R)-2,3-Dihydroxy-3-methylpentanoate hydro-lyase, EC 4.2.1.9
   2,3-Dihydroxy-3-methylvalerate → H2O + 3MOP  (cytosol)
   Genes: scaffold00001_81853_80198

10. dihydroxy-acid dehydratase (2,3-dihydroxy-3-methylpentanoate), EC 4.2.1.9
   2,3-Dihydroxy-3-methylvalerate → H2O + (R)-2-Oxo-3-methylpentanoate  (cytosol)
   Genes: scaffold00001_81853_80198

11. (R)-2,3-Dihydroxy-3-methylbutanoate:NADP+ oxidoreductase (isomerizing), EC 1.1.1.86, 1.1.1.89
   NADP + (2R)-2,3-dihydroxy-3-methylbutanoate ⇌ H+ + NADPH + (2S)-2-hydroxy-2-methyl-3-oxobutanoate  (cytosol)
   Genes: scaffold00002_120970_119999

12. (R)-2,3-Dihydroxy-3-methylbutanoate hydro-lyase, EC 4.2.1.9
   (2R)-2,3-dihydroxy-3-methylbutanoate → H2O + 3-Methyl-2-oxobutanoate  (cytosol)
   Genes: scaffold00001_81853_80198

Genes: scaffold00001_80151_78436, scaffold00048_9302_11002, scaffold00001_81853_80198, scaffold00002_120970_119999

Subsystem: L-valine biosynthesis